Glycine, serine and threonine metabolism - Helicobacter pylori Rif2
KEGG pathway hei00260
Organism: Helicobacter pylori Rif2 (Prokaryotes > Bacteria > Campylobacterota > Helicobacter)
Projected from a reference pathway through KEGG orthologs, so not all of it need apply to this organism.
Class: Metabolism > Amino acid metabolism

Serine is derived from 3-phospho-D-glycerate, an intermediate of glycolysis, and glycine is derived from serine. Threonine is an essential amino acid, which animals cannot synthesize. In bacteria and plants, threonine is derived from aspartate.

Threonine biosynthesis, aspartate => homoserine => threonine (module M00018, complete in this genome):
1) L-Aspartate => 4-Phospho-L-aspartate. ATP + L-Aspartate <=> ADP + 4-Phospho-L-aspartate (R00480, EC 2.7.2.4). Catalysed by aspartate kinase: C730_06355.
2) 4-Phospho-L-aspartate => L-Aspartate 4-semialdehyde. L-Aspartate 4-semialdehyde + Orthophosphate + NADP+ <=> 4-Phospho-L-aspartate + NADPH + H+ (R02291, EC 1.2.1.11). Catalysed by aspartate-semialdehyde dehydrogenase: C730_06160.
3) L-Aspartate 4-semialdehyde <=> L-Homoserine. L-Homoserine + NAD+ <=> L-Aspartate 4-semialdehyde + NADH + H+ (R01773, EC 1.1.1.3). Catalysed by homoserine dehydrogenase: C730_04220. Alternatively: L-Homoserine + NADP+ <=> L-Aspartate 4-semialdehyde + NADPH + H+ (R01775, EC 1.1.1.3). Catalysed by homoserine dehydrogenase: C730_04220.
4) L-Homoserine => O-Phospho-L-homoserine. ATP + L-Homoserine <=> ADP + O-Phospho-L-homoserine (R01771, EC 2.7.1.39). Catalysed by homoserine kinase: C730_05430.
5) O-Phospho-L-homoserine => L-Threonine. O-Phospho-L-homoserine + H2O <=> L-Threonine + Orthophosphate (R01466, EC 4.2.3.1). Catalysed by threonine synthase: C730_00480.

Serine biosynthesis, glycerate-3P => serine (module M00020, partly present):
1) 3-Phospho-D-glycerate <=> 3-Phosphonooxypyruvate. 3-Phospho-D-glycerate + NAD+ <=> 3-Phosphonooxypyruvate + NADH + H+ (R01513, EC 1.1.1.95). Catalysed by D-3-phosphoglycerate dehydrogenase / 2-oxoglutarate reductase: C730_02015.
2) 3-Phosphonooxypyruvate <=> O-Phospho-L-serine. Reaction R04173. No gene is listed for this step.
3) O-Phospho-L-serine => L-Serine. O-Phospho-L-serine + H2O <=> L-Serine + Orthophosphate (R00582, EC 3.1.3.3). Catalysed by phosphoserine phosphatase: C730_03375.

Further reactions:
Glycine <=> L-Serine. 5,10-Methylenetetrahydrofolate + Glycine + H2O <=> Tetrahydrofolate + L-Serine (R00945, EC 2.1.2.1). Catalysed by glycine hydroxymethyltransferase: C730_00910.
L-Serine => Pyruvate. L-Serine <=> Pyruvate + Ammonia (R00220, EC 4.3.1.17). Catalysed by L-serine dehydratase: C730_00650.
L-Allothreonine => L-2-Amino-3-oxobutanoic acid. L-Allothreonine + NADP+ <=> L-2-Amino-3-oxobutanoic acid + NADPH + H+ (R10851, EC 1.1.1.381). Catalysed by 3-hydroxy acid dehydrogenase / malonic semialdehyde reductase: C730_01810.
L-Serine => Phosphatidylserine. CDP-diacylglycerol + L-Serine <=> CMP + Phosphatidylserine (R01800, EC 2.7.8.8). Catalysed by CDP-diacylglycerol---serine O-phosphatidyltransferase: C730_05535.
L-Serine => L-Tryptophan. L-Serine + Indoleglycerol phosphate <=> L-Tryptophan + D-Glyceraldehyde 3-phosphate + H2O (R02722, EC 4.2.1.20). Catalysed by tryptophan synthase alpha chain: trpA (C730_06610); tryptophan synthase beta chain: C730_06615.
2-Phospho-D-glycerate <=> 3-Phospho-D-glycerate (R01518, EC 5.4.2.12). Catalysed by 2,3-bisphosphoglycerate-independent phosphoglycerate mutase: C730_05010.

Compounds on the reference map, across all species:
CO2; Ammonia; Pyruvate; Glycine; Glyoxylate; L-Aspartate; L-Serine; L-Tryptophan; L-Cysteine; Tetrahydrofolate; 2-Oxobutanoate; Choline; 5,10-Methylenetetrahydrofolate; Hydroxypyruvate; L-Threonine; 3-Phospho-D-glycerate; Sarcosine; D-Glycerate; L-Homoserine; Creatine; 5-Aminolevulinate; L-Aspartate 4-semialdehyde; Methylglyoxal; Betaine aldehyde; Guanidinoacetate; 2-Phospho-D-glycerate; Betaine; D-Serine; 1,3-Diaminopropane; O-Phospho-L-serine; N,N-Dimethylglycine; O-Phospho-L-homoserine; [Protein]-S8-aminomethyldihydrolipoyllysine; Aminoacetone; Lipoylprotein; L-Cystathionine; Phosphatidylserine; Dihydrolipoylprotein; 4-Phospho-L-aspartate; (R)-1-Aminopropan-2-ol; 3-Phosphonooxypyruvate; L-2,4-Diaminobutanoate; L-2-Amino-3-oxobutanoic acid; L-Allothreonine; Ectoine; N(gamma)-Acetyldiaminobutyrate; 5-Hydroxyectoine; N(alpha)-Acetyl-L-2,4-diaminobutyrate

Modules complete in this genome:
Threonine biosynthesis, aspartate => homoserine => threonine (M00018)

Related pathways:
Glycolysis / Gluconeogenesis; Citrate cycle (TCA cycle); Purine metabolism; Alanine, aspartate and glutamate metabolism; Cysteine and methionine metabolism; Valine, leucine and isoleucine biosynthesis; Lysine biosynthesis; Arginine and proline metabolism; Cyanoamino acid metabolism; D-Amino acid metabolism; Glycerophospholipid metabolism; Pyruvate metabolism; Glyoxylate and dicarboxylate metabolism; Propanoate metabolism; Methane metabolism; Porphyrin metabolism; Sulfur metabolism
